1244529.3 (emmamglass/PATHGENN): Lipopolysaccharide biosynthesis
Organism: Campylobacter fetus subsp. testudinum Sp3
19 reactions and 18 genes.
The model file names no subsystems; reactions are grouped by the subsystem or pathway that their identifiers have in BiGG, VMH, KEGG or MetaCyc, so a group may be only a fragment of its pathway.
Identifiers like camp:CFT03427_1302 are KEGG genes, often of other species, which seem to stand in for this genome's matching genes.

1. 2-Dehydro-3-deoxy-D-octonate-8-phosphate (rxn32365_c), EC 2.5.1.55, 4.1.2.16
   Phosphoenolpyruvate + D-Arabinose5-phosphate + H2O => 3-Deoxy-D-manno-octulosonate8-phosphate + Phosphate  (cytosol)
   Genes: camp:CFT03427_1302

2. 3-Deoxy-Manno-Octulosonate-8-Phosphatase (rxn32076_c), EC 3.1.3.45
   H2O + 3-Deoxy-D-manno-octulosonate8-phosphate => Phosphate + KDO  (cytosol)
   Genes: camp:CFT03427_1166

3. CTP:3-deoxy-D-manno-octulosonate cytidylyltransferase (rxn02405_c), EC 2.7.7.38
   KDO + CTP => CMP-KDO + PPi + H+  (cytosol)
   Genes: cfp:CR44_05405

4. Cmp-3-Deoxy-D-Manno-Oct-2-Ulosonate:(Kdo)-Lipid Iva 3-Deoxy-D-Manno-Oct-2-Ulosonate Transferase (rxn03439_c), EC 2.4.99.13
   CMP-KDO + KDO-lipid IV(A) <=> kdo2-lipid iva + CMP + H+  (cytosol)
   Genes: camp:CFT03427_1023 or hor:Hore_18890 or hhl:Halha_2401 or rva:Rvan_1735

5. LAUROYLACYLTRAN-RXN (rxn20026_c), EC 2.3.1.-, 2.3.1.241
   kdo2-lipid iva + Dodecanoyl-ACP <=> Lauroyl-KDO2-lipid IV(A) + ACP  (cytosol)
   Genes: camp:CFT03427_1363

6. (3R)-3-Hydroxymyristoyl-[Acyl-Carrier Protein]:Udp-3-O-[(3R)-3-Hydroxymyristoyl]-Alpha-D-Glucosamine N-Acetyltransferase (rxn06723_c), EC 2.3.1.191
   UDP-2,3-bis(3-hydroxytetradecanoyl)glucosamine + ACP <=> UDP-3-O-(beta-hydroxymyristoyl)-D-glucosamine + HMA  (cytosol)
   Genes: camp:CFT03427_0812

7. LpxC deacetylase (rxn31098_c), EC 3.5.1.108
   UDP-3-O-(beta-hydroxymyristoyl)-N-acetylglucosamine + H2O <=> Acetate + UDP-3-O-(beta-hydroxymyristoyl)-D-glucosamine  (cytosol)
   Genes: cff:CFF8240_1497

8. (R)-3-Hydroxytetradecanoly-[Acyl-Carrier-Protein]:Udp-N-Acetyl-Glucosamine 3-O-(3-Hydroxytetradecanoyl)Transferase (rxn06729_c), EC 2.3.1.129
   UDP-N-acetylglucosamine + H+ + HMA <=> UDP-3-O-(beta-hydroxymyristoyl)-N-acetylglucosamine + ACP  (cytosol)
   Genes: camp:CFT03427_0322

9. Cmp-3-Deoxy-D-Manno-Oct-2-Ulosonate:Lipid Iva 3-Deoxy-D-Manno-Oct-2-Ulosonate Transferase (rxn03182_c), EC 2.4.99.12
   Lipid IV(A) + CMP-KDO <=> KDO-lipid IV(A) + CMP + H+  (cytosol)
   Genes: camp:CFT03427_1023 or hor:Hore_18890 or hhl:Halha_2401 or rva:Rvan_1735

10. sedoheptulose 7-phosphate isomerase (rxn13947_c), EC 5.3.1.28
   Sedoheptulose7-phosphate <=> D-Glycero-D-manno-heptose7-phosphate  (cytosol)
   Genes: camp:CFT03427_1375

11. D-glycero-D-manno-heptose 7-phosphate kinase (rxn13941_c), EC 2.7.1.167
   ATP + D-Glycero-D-manno-heptose7-phosphate <=> ADP + H+ + D-Glycero-D-manno-heptose1-7-bisphosphate  (cytosol)
   Genes: camp:CFT03427_1376

12. D-Glycero-Beta-D-Manno-Heptose 1,7-Bisphosphate 7-Phosphohydrolase (rxn03919_c), EC 3.1.3.82
   D-Glycero-D-manno-heptose1-7-bisphosphate + H2O <=> D-Glycero-D-manno-heptose1-phosphate + Phosphate  (cytosol)
   Genes: cfp:CR44_06970

13. D-glycero-D-manno-hepose 1-phosphate adenyltransferase (rxn13940_c), EC 2.7.7.70
   ATP + D-Glycero-D-manno-heptose1-phosphate => PPi + ADP-D-glycero-D-manno-heptose  (cytosol)
   Genes: camp:CFT03427_1376

14. ADP-D-glycero-D-manno-heptose 6-epimerase (rxn03511_c), EC 5.1.3.20
   ADP-D-glycero-D-manno-heptose <=> ADP-L-glycero-D-manno-heptose  (cytosol)
   Genes: camp:CFT03427_1377

15. D-glycero-alpha-D-manno-heptose 7-phosphate aldose-ketose-isomerase (rxn16611_c), EC 5.3.1.28
   Sedoheptulose7-phosphate <=> (5R)-5-[(1R)-1-hydroxy-2-(phosphonatooxy)ethyl]-alpha-D-lyxopyranose  (cytosol)
   Genes: camp:CFT03427_1375

16. Udp-2,3-Diacylglucosamine Pyrophosphatase (rxn20046_c), EC 3.6.1.54
   UDP-2,3-bis(3-hydroxytetradecanoyl)glucosamine + H2O => Lipid X + 2 H+ + UMP  (cytosol)
   Genes: camp:CFT03427_0338

17. Udp-2,3-Bis(3-Hydroxytetradecanoyl)Glucosamine:2,3-Bis-(3-Hydroxytetradecanoyl)-Alpha-D-Glucosaminyl-1-Phosphate 2,3-Bis(3-Hydroxytetradecanoyl)-Glucosaminyltransferase (rxn03159_c), EC 2.4.1.182
   UDP-2,3-bis(3-hydroxytetradecanoyl)glucosamine + Lipid X <=> Lipid A disaccharide + UDP  (cytosol)
   Genes: cfp:CR44_01675

18. Lipid-A 4'-Kinase (rxn27286_c), EC 2.7.1.130
   Lipid A disaccharide + ATP <=> ADP + H+ + Lipid IV(A)  (cytosol)
   Genes: camp:CFT03427_1059

19. D-Glycero-Alpha-D-Manno-Heptose 1,7-Bisphosphate 7-Phosphohydrolase (rxn16613_c), EC 3.1.3.83
   (5R)-5-[(1R)-1-hydroxy-2-(phosphonatooxy)ethyl]-1-O-phosphonato-alpha-D-lyxopyranose + H2O <=> 1-O-phosphonato-D-glycero-alpha-D-manno-heptopyranose + Phosphate  (cytosol)
   Genes: cfp:CR44_06970

Genes: camp:CFT03427_1302, camp:CFT03427_1363, camp:CFT03427_1023, hor:Hore_18890, hhl:Halha_2401, rva:Rvan_1735, camp:CFT03427_1377, camp:CFT03427_1059, camp:CFT03427_1375, cff:CFF8240_1497, camp:CFT03427_0338, camp:CFT03427_0812, cfp:CR44_06970, camp:CFT03427_1376, cfp:CR44_01675, cfp:CR44_05405, camp:CFT03427_1166, camp:CFT03427_0322